One subsystem of 35517.0 (lanl/friendlyNets), a genome-scale metabolic model of [Eubacterium] brachy: 13 reactions and 10 genes.
The model file names no subsystems; reactions are grouped by the subsystem or pathway that their identifiers have in BiGG, VMH, KEGG or MetaCyc, so a group may be only a fragment of its pathway.

1. Nicotinamide ribonucleotide phosphohydrolase, EC 3.1.3.5
   Nicotinamide ribonucleotide + H2O => N-Ribosylnicotinamide + Phosphate  (cytosol)
   Genes: MBF1134327.1 or MBF1133909.1

2. N-Ribosylnicotinamide:orthophosphate ribosyltransferase, EC 2.4.2.1
   Phosphate + N-Ribosylnicotinamide <=> Nicotinamide + H+ + Ribose 1-phosphate  (cytosol)
   Genes: MBF1133736.1

3. Nicotinate D-ribonucleoside:orthophosphate ribosyltransferase, EC 2.4.2.1
   Phosphate + Nicotinate D-ribonucleoside <=> H+ + Niacin + Ribose 1-phosphate  (cytosol)
   Genes: MBF1133736.1

4. nicotinic acid mononucleotide pyrophosphorylase, EC 2.4.2.11, 6.3.4.21
   Niacin + H2O + ATP + PRPP => ADP + Phosphate + PPi + H+ + Nicotinate ribonucleotide  (cytosol)
   Genes: MBF1134635.1

5. Nicotinate D-ribonucleotide phosphohydrolase, EC 3.1.3.5
   Nicotinate ribonucleotide + H2O => Nicotinate D-ribonucleoside + Phosphate  (cytosol)
   Genes: MBF1133909.1 or MBF1134327.1

6. Nicotinamide-D-ribonucleotide amidohydrolase, EC 3.5.1.42
   H2O + Nicotinamide ribonucleotide <=> NH3 + Nicotinate ribonucleotide  (cytosol)
   Genes: MBF1134832.1 or MBF1133668.1

7. Nicotinate D-ribonucleotide:diphosphate phosphoribosyltransferase, EC 2.4.2.11
   PPi + Nicotinate ribonucleotide <=> PRPP + Niacin  (cytosol)
   Genes: MBF1134635.1

8. Nicotinate-nucleotide:pyrophosphate phosphoribosyltransferase (carboxylating), EC 2.4.2.19
   H+ + PRPP + Quinolinate => CO2 + PPi + Nicotinate ribonucleotide  (cytosol)
   Genes: MBF1133661.1

9. ATP:NAD+ 2'-phosphotransferase, EC 2.7.1.23
   ATP + NAD => NADP + ADP + H+  (cytosol)
   Genes: MBF1133789.1

10. deamido-NAD+:ammonia ligase (AMP-forming), EC 6.3.1.5, 6.3.5.1
   Deamido-NAD + ATP + NH3 => NAD + PPi + AMP + 2 H+  (cytosol)
   Genes: MBF1134342.1

11. L-aspartate:NAD+ oxidoreductase (deaminating), EC 1.4.1.21
   NAD + L-Aspartate => NADH + 2 H+ + Iminoaspartate  (cytosol)

12. glycerone phosphate:iminosuccinate alkyltransferase (cyclizing), EC 2.5.1.72
   Glycerone-phosphate + Iminoaspartate => Quinolinate + 2 H2O + Phosphate  (cytosol)
   Genes: MBF1133660.1

13. ATP:nicotinamide-nucleotide adenylyltransferase, EC 2.7.7.1, 2.7.7.18
   ATP + Nicotinamide ribonucleotide => NAD + PPi  (cytosol)

Subsystem: Nicotinate and nicotinamide metabolism